Sulfur metabolism in Mycobacterium szulgai
Subsystem of 1787.14 (emmamglass/ProbioticsAndWomensHealth), a genome-scale metabolic model of Mycobacterium szulgai. It holds 10 reactions and 34 genes.
The model file names no subsystems; reactions are grouped by the subsystem or pathway that their identifiers have in BiGG, VMH, KEGG or MetaCyc, so a group may be only a fragment of its pathway.
Identifiers like rle:pRL90242 are KEGG genes, often of other species, which seem to stand in for this genome's matching genes.

reaction | equation | compartment | EC | gene rule | PMID
alkanesulfonate, reduced-FMN:oxygen oxidoreductase | Alkanesulfonate + O2 + FMNH2 <=> RCHO + H2O + FMN + Sulfite | cytosol | 1.14.14.5 | rle:pRL90242 or bra:BRADO4512 or tcu:Tcur_1383 or ava:Ava_0106 or pam:PANA_1376 or cwo:Cwoe_2678 or pow:IJ21_24830 or nsh:GXM_07459 or azr:CJ010_11095 or pfla:Pflav_032530 | -
Sulfite oxidase | Sulfite + H2O + O2 => Sulfate + H2O2 + H+ | cytosol | 1.8.3.1 | samb:SAM23877_0952 or sauo:BV401_30215 or metx:A3862_20315 or saci:Sinac_1801 | -
Sulfite:ferricytochrome-c oxidoreductase | H2O + Sulfite + 2 Cytochrome c3+ <=> Sulfate + 3 H+ + 2 Cytochrome c2+ | cytosol | 1.8.2.1 | muz:H4N58_11415 | -
hydrogen-sulfide:flavocytochrome c oxidoreductase | 2 Cytochrome c3+ + H2S <=> S + H+ + 2 Cytochrome c2+ | cytosol | 1.8.2.3 | hyl:LPB072_18295 or magn:WV31_19895 | -
Phosphoadenylyl-Sulfate Reductase (Thioredoxin) | 3-phosphoadenylylsulfate + trdrd <=> Adenosine 3-5-bisphosphate + H+ + Sulfite + trdox | cytosol | 1.8.4.8 | mpa:MAP_2036 or mkn:MKAN_04970 | -
thiosulfate:cyanide sulfurtranserase | HCN + H2S2O3 <=> Thiocyanate + H+ + Sulfite | cytosol | 2.8.1.1 | mfj:MFLOJ_22340 or rop:ROP_30000 or bri:FDF13_08965 or gob:Gobs_1776 or mfj:MFLOJ_42530 or mfj:MFLOJ_58600 | -
Sulfite Reductase (Ferredoxin) | 6 H+ + Sulfite + 6 Reducedferredoxin <=> 3 H2O + H2S + 6 Oxidizedferredoxin | cytosol | 1.8.7.1 | mhad:B586_09180 or mmae:MMARE11_33240 | -
3'-Phospho-5'-Adenylyl Sulfate 3'-Phosphohydrolase | H2O + 3-phosphoadenylylsulfate => Phosphate + APS | cytosol | 3.1.3.7 | rhw:BFN03_11390 or mli:MULP_03375 or mhad:B586_15015 or mfj:MFLOJ_58330 | -
Methanesulfonate,Nadh:Oxygen Oxidoreductase | methanesulfonate + NADH + O2 + H+ => H2O + NAD + Formaldehyde + Sulfite | cytosol | 1.14.13.111 | mfj:MFLOJ_53280 | -
thiosulfate:6-decylubiquinone oxidoreductase | Decylubiquinone + 2 H2S2O3 <=> Decylubiquinol + Tetrathionate | cytosol | 1.8.5.2 | plak:A1s21155_01840 or rub:GBA63_21205 | -

Genes: samb:SAM23877_0952, sauo:BV401_30215, metx:A3862_20315, saci:Sinac_1801, rle:pRL90242, bra:BRADO4512, tcu:Tcur_1383, ava:Ava_0106, pam:PANA_1376, cwo:Cwoe_2678, pow:IJ21_24830, nsh:GXM_07459, azr:CJ010_11095, pfla:Pflav_032530, mpa:MAP_2036, mkn:MKAN_04970, mfj:MFLOJ_22340, rop:ROP_30000, bri:FDF13_08965, gob:Gobs_1776, mfj:MFLOJ_42530, mfj:MFLOJ_58600, rhw:BFN03_11390, mli:MULP_03375, mhad:B586_15015, mfj:MFLOJ_58330, hyl:LPB072_18295, magn:WV31_19895, mfj:MFLOJ_53280, muz:H4N58_11415, plak:A1s21155_01840, rub:GBA63_21205, mhad:B586_09180, mmae:MMARE11_33240